A KEGG organism pathway
Organism: Pseudolysobacter antarcticus (Prokaryotes > Bacteria > other Gammaproteobacteria > Pseudolysobacter)
Genes are placed on KEGG's reference pathway by orthology. The organism may not use every step.
Only part of this genome's gene assignments is listed here. (part 5 of 8)

[Reaction sequence 65 (genes listed for only part of it)]
(4) 1-Deoxy-D-xylulose 5-phosphate + Iminoglycine + Thiocarboxy-[sulfur-carrier protein] <=> 2-[(2R,5Z)-2-Carboxy-4-methylthiazol-5(2H)-ylidene]ethyl phosphate. 1-Deoxy-D-xylulose 5-phosphate + Iminoglycine + Thiocarboxy-[sulfur-carrier protein] <=> 2-[(2R,5Z)-2-Carboxy-4-methylthiazol-5(2H)-ylidene]ethyl phosphate + Sulfur-carrier protein + 2 H2O (R10247, EC 2.8.1.10). Catalysed by thiazole synthase: ELE36_17095.
(5) 2-[(2R,5Z)-2-Carboxy-4-methylthiazol-5(2H)-ylidene]ethyl phosphate <=> 2-(2-Carboxy-4-methylthiazol-5-yl)ethyl phosphate. Reaction R09977.
(6) New starting compound: Aminoimidazole ribotide <=> 4-Amino-2-methyl-5-(phosphooxymethyl)pyrimidine. Aminoimidazole ribotide + S-Adenosyl-L-methionine <=> 4-Amino-2-methyl-5-(phosphooxymethyl)pyrimidine + 5'-Deoxyadenosine + L-Methionine + Formate + CO (R03472, EC 4.1.99.17). Catalysed by phosphomethylpyrimidine synthase: thiC (ELE36_01875).
(7) 4-Amino-2-methyl-5-(phosphooxymethyl)pyrimidine <=> 4-Amino-5-hydroxymethyl-2-methylpyrimidine diphosphate. ATP + 4-Amino-2-methyl-5-(phosphooxymethyl)pyrimidine <=> ADP + 4-Amino-5-hydroxymethyl-2-methylpyrimidine diphosphate (R04509, EC 2.7.4.7). Catalysed by hydroxymethylpyrimidine/phosphomethylpyrimidine kinase: thiD (ELE36_11500).
(8) 4-Amino-5-hydroxymethyl-2-methylpyrimidine diphosphate + 2-(2-Carboxy-4-methylthiazol-5-yl)ethyl phosphate <=> Thiamin monophosphate. 4-Amino-5-hydroxymethyl-2-methylpyrimidine diphosphate + 2-(2-Carboxy-4-methylthiazol-5-yl)ethyl phosphate <=> Thiamin monophosphate + Diphosphate + CO2 (R10712, EC 2.5.1.3). Catalysed by thiamine-phosphate pyrophosphorylase: ELE36_01980.
(9) Thiamin monophosphate <=> Thiamin diphosphate. ATP + Thiamin monophosphate <=> ADP + Thiamin diphosphate (R00617, EC 2.7.4.16). Catalysed by thiamine-monophosphate kinase: thiL (ELE36_03615).

[Reaction sequence 66]
(1) L-Tyrosine <=> 3-(4-Hydroxyphenyl)pyruvate. L-Tyrosine + 2-Oxoglutarate <=> 3-(4-Hydroxyphenyl)pyruvate + L-Glutamate (R00734, EC 2.6.1.1, 2.6.1.9). Catalysed by aspartate aminotransferase: ELE36_14815; histidinol-phosphate aminotransferase: ELE36_07310, ELE36_08205.
(2) 3-(4-Hydroxyphenyl)pyruvate <=> Homogentisate. 3-(4-Hydroxyphenyl)pyruvate + Oxygen <=> Homogentisate + CO2 (R02521, EC 1.13.11.27). Catalysed by 4-hydroxyphenylpyruvate dioxygenase: hppD (ELE36_16705).
(3) Homogentisate <=> 4-Maleylacetoacetate. Homogentisate + Oxygen <=> 4-Maleylacetoacetate (R02519, EC 1.13.11.5). Catalysed by homogentisate 1,2-dioxygenase: ELE36_16700.
(4) 4-Maleylacetoacetate <=> 4-Fumarylacetoacetate (R03181, EC 5.2.1.2). Catalysed by maleylacetoacetate isomerase: maiA (ELE36_16685).
(5) 4-Fumarylacetoacetate <=> Acetoacetate + Fumarate. Acetoacetate + Fumarate <=> 4-Fumarylacetoacetate + H2O (R01364, EC 3.7.1.2). Catalysed by fumarylacetoacetate (FAA) hydrolase: ELE36_16690.

[Reaction sequence 67 (genes listed for only part of it)]
(1) D-Erythrose 4-phosphate <=> 4-Phospho-D-erythronate. Reaction R01825.
(2) 4-Phospho-D-erythronate <=> 2-Oxo-3-hydroxy-4-phosphobutanoate. Reaction R04210.
(3) 2-Oxo-3-hydroxy-4-phosphobutanoate <=> O-Phospho-4-hydroxy-L-threonine. O-Phospho-4-hydroxy-L-threonine + 2-Oxoglutarate <=> 2-Oxo-3-hydroxy-4-phosphobutanoate + L-Glutamate (R05085, EC 2.6.1.52). Catalysed by phosphoserine aminotransferase: serC (ELE36_08190).
(4) O-Phospho-4-hydroxy-L-threonine <=> 2-Amino-3-oxo-4-phosphonooxybutyrate. O-Phospho-4-hydroxy-L-threonine + NAD+ <=> 2-Amino-3-oxo-4-phosphonooxybutyrate + NADH + H+ (R05681, EC 1.1.1.262). Catalysed by 4-hydroxythreonine-4-phosphate dehydrogenase: pdxA (ELE36_05715).
(5) 2-Amino-3-oxo-4-phosphonooxybutyrate <=> 3-Amino-2-oxopropyl phosphate. 2-Amino-3-oxo-4-phosphonooxybutyrate <=> 3-Amino-2-oxopropyl phosphate + CO2 (R07406, EC 1.1.1.262). Catalysed by 4-hydroxythreonine-4-phosphate dehydrogenase: pdxA.
(6) 3-Amino-2-oxopropyl phosphate <=> Pyridoxine phosphate. 3-Amino-2-oxopropyl phosphate + 1-Deoxy-D-xylulose 5-phosphate <=> Pyridoxine phosphate + Orthophosphate + 2 H2O (R05838, EC 2.6.99.2). Catalysed by pyridoxine 5-phosphate synthase: ELE36_00160.
(7) Pyridoxine phosphate <=> Pyridoxal phosphate. Pyridoxine phosphate + Oxygen <=> Hydrogen peroxide + Pyridoxal phosphate (R00278, EC 1.4.3.5). Catalysed by pyridoxamine 5'-phosphate oxidase: pdxH (ELE36_16105).

[Reaction sequence 68 (genes listed for only part of it)]
(1) D-Glucuronate <=> D-Fructuronate (R01482, EC 5.3.1.12). Catalysed by glucuronate isomerase: uxaC (ELE36_02885).
(2) D-Fructuronate <=> D-Mannonate. D-Mannonate + NAD+ <=> D-Fructuronate + NADH + H+ (R02454, EC 1.1.1.57). Catalysed by fructuronate reductase: ELE36_02900.
(3) D-Mannonate <=> 2-Dehydro-3-deoxy-D-gluconate. Reaction R05606.
(4) 2-Dehydro-3-deoxy-D-gluconate <=> 2-Dehydro-3-deoxy-6-phospho-D-gluconate. ATP + 2-Dehydro-3-deoxy-D-gluconate <=> ADP + 2-Dehydro-3-deoxy-6-phospho-D-gluconate (R01541, EC 2.7.1.45). Catalysed by 2-dehydro-3-deoxygluconokinase: ELE36_02940.
(5) 2-Dehydro-3-deoxy-6-phospho-D-gluconate <=> Pyruvate + D-Glyceraldehyde 3-phosphate. Reaction R05605 (eda), as in step 4 of reaction sequence 39.

[Reaction sequence 69 (genes listed for only part of it)]
(1) L-Valine <=> 3-Methyl-2-oxobutanoic acid. Reaction R01214 (ELE36_17035, ELE36_19750), as in step 5 of reaction sequence 7.
(2) 3-Methyl-2-oxobutanoic acid <=> 2-Dehydropantoate. 5,10-Methylenetetrahydrofolate + 3-Methyl-2-oxobutanoic acid + H2O <=> Tetrahydrofolate + 2-Dehydropantoate (R01226, EC 2.1.2.11). Catalysed by 3-methyl-2-oxobutanoate hydroxymethyltransferase: panB (ELE36_11445).
(3) 2-Dehydropantoate <=> (R)-Pantoate. (R)-Pantoate + NADP+ <=> 2-Dehydropantoate + NADPH + H+ (R02472, EC 1.1.1.169). Catalysed by 2-dehydropantoate 2-reductase: panE (ELE36_07605).
(4) New starting compound: L-Aspartate <=> beta-Alanine. Reaction R00489.
(5) (R)-Pantoate + beta-Alanine <=> Pantothenate. ATP + (R)-Pantoate + beta-Alanine <=> AMP + Diphosphate + Pantothenate (R02473, EC 6.3.2.1). Catalysed by pantoate--beta-alanine ligase: ELE36_11440.

[Reaction sequence 70 (genes listed for only part of it)]
(1) D-Galacturonate <=> D-Tagaturonate (R01983, EC 5.3.1.12). Catalysed by glucuronate isomerase: uxaC.
(2) D-Tagaturonate <=> D-Altronate. Reaction R02555.
(3) D-Altronate <=> 2-Dehydro-3-deoxy-D-gluconate. D-Altronate <=> 2-Dehydro-3-deoxy-D-gluconate + H2O (R01540, EC 4.2.1.7). Catalysed by altronate hydrolase: ELE36_02895.
(4) 2-Dehydro-3-deoxy-D-gluconate <=> 2-Dehydro-3-deoxy-6-phospho-D-gluconate. Reaction R01541 (ELE36_02940), as in step 4 of reaction sequence 68.
(5) 2-Dehydro-3-deoxy-6-phospho-D-gluconate <=> Pyruvate + D-Glyceraldehyde 3-phosphate. Reaction R05605 (eda), as in step 4 of reaction sequence 39.

[Reaction sequence 71 (genes listed for only part of it)]
(1) Acetyl-CoA <=> Acetoacetyl-CoA. Reaction R00238 (ELE36_01295, ELE36_08945, ELE36_19585, ELE36_09860), as in step 28 of reaction sequence 2.
(2) Acetoacetyl-CoA + Acetyl-CoA <=> (S)-3-Hydroxy-3-methylglutaryl-CoA. Reaction R01978.
(3) (S)-3-Hydroxy-3-methylglutaryl-CoA <=> Acetoacetate + Acetyl-CoA. Reaction R01360 (ELE36_07495), as in step 8 of reaction sequence 13.
(4) Acetoacetate <=> (R)-3-Hydroxybutanoate. (R)-3-Hydroxybutanoate + NAD+ <=> Acetoacetate + NADH + H+ (R01361, EC 1.1.1.30). Catalysed by 3-hydroxybutyrate dehydrogenase: ELE36_20070.
(5) From the product of step 3: Acetoacetate <=> Acetone. Acetoacetate <=> Acetone + CO2 (R01366, EC 4.1.1.4). Catalysed by acetoacetate decarboxylase: ELE36_05380.

[Reaction sequence 72 (genes listed for only part of it)]
(1) Tetrahydrofolate <=> 5,10-Methylenetetrahydrofolate. 5,10-Methylenetetrahydrofolate + Glycine + H2O <=> Tetrahydrofolate + L-Serine (R00945, EC 2.1.2.1). Catalysed by glycine hydroxymethyltransferase: ELE36_03560.
(2) 5,10-Methylenetetrahydrofolate <=> 5,10-Methenyltetrahydrofolate. 5,10-Methylenetetrahydrofolate + NADP+ <=> 5,10-Methenyltetrahydrofolate + NADPH (R01220, EC 1.5.1.5). Catalysed by methylenetetrahydrofolate dehydrogenase (NADP+) / methenyltetrahydrofolate cyclohydrolase: folD (ELE36_09930).
(3) 5,10-Methenyltetrahydrofolate <=> 10-Formyltetrahydrofolate. 5,10-Methenyltetrahydrofolate + H2O <=> 10-Formyltetrahydrofolate + H+ (R01655, EC 3.5.4.9). Catalysed by methylenetetrahydrofolate dehydrogenase (NADP+) / methenyltetrahydrofolate cyclohydrolase: folD.
(4) 10-Formyltetrahydrofolate <=> Tetrahydrofolate. Reaction R00943.

[Reaction sequence 73 (genes listed for only part of it)]
(1) Pyruvate <=> (R)-2-Methylmalate. Reaction R07399.
(2) (R)-2-Methylmalate <=> 2-Methylmaleate. (R)-2-Methylmalate <=> 2-Methylmaleate + H2O (R03896, EC 4.2.1.35). Catalysed by 3-isopropylmalate/(R)-2-methylmalate dehydratase large subunit: leuC; 3-isopropylmalate/(R)-2-methylmalate dehydratase small subunit: leuD.
(3) 2-Methylmaleate <=> D-erythro-3-Methylmalate. 2-Methylmaleate + H2O <=> D-erythro-3-Methylmalate (R03898, EC 4.2.1.35). Catalysed by 3-isopropylmalate/(R)-2-methylmalate dehydratase large subunit: leuC; 3-isopropylmalate/(R)-2-methylmalate dehydratase small subunit: leuD.
(4) D-erythro-3-Methylmalate <=> 2-Oxobutanoate. 2-Oxobutanoate + CO2 + NADH + H+ <=> D-erythro-3-Methylmalate + NAD+ (R00994, EC 1.1.1.85). Catalysed by 3-isopropylmalate dehydrogenase: leuB.

[Reaction sequence 74 (genes listed for only part of it)]
(1) Hydroxyproline <=> cis-4-Hydroxy-D-proline (R03296, EC 5.1.1.8). Catalysed by 4-hydroxyproline epimerase: ELE36_05365.
(2) cis-4-Hydroxy-D-proline <=> 1-Pyrroline-4-hydroxy-2-carboxylate. Reaction R11428.
(3) 1-Pyrroline-4-hydroxy-2-carboxylate <=> 2,5-Dioxopentanoate. 1-Pyrroline-4-hydroxy-2-carboxylate + H2O <=> 2,5-Dioxopentanoate + Ammonia (R02280, EC 3.5.4.22). Catalysed by 1-pyrroline-4-hydroxy-2-carboxylate deaminase: ELE36_05345.
(4) 2,5-Dioxopentanoate <=> 2-Oxoglutarate. 2,5-Dioxopentanoate + NADP+ + H2O <=> 2-Oxoglutarate + NADPH + H+ (R00264, EC 1.2.1.26). Catalysed by 2,5-dioxopentanoate dehydrogenase: ELE36_05340.

[Reaction sequence 75 (genes listed for only part of it)]
(1) GMP <=> Guanosine. GMP + H2O <=> Guanosine + Orthophosphate (R01227, EC 3.1.3.5). Catalysed by 5'-nucleotidase: ELE36_13635; 5'/3'-nucleotidase: surE.
(2) Guanosine <=> Guanine. Guanosine + Orthophosphate <=> Guanine + alpha-D-Ribose 1-phosphate (R02147, EC 2.4.2.1). Catalysed by purine-nucleoside/S-methyl-5'-thioadenosine phosphorylase / adenosine deaminase: pgeF.
(3) Guanine <=> Xanthine. Reaction R01676.
(4) Xanthine <=> Urate. Reaction R02103 (xdhA, xdhB), as in step 7 of reaction sequence 28.

[Reaction sequence 76 (genes listed for only part of it)]
(1) 5-(2-Hydroxyethyl)-4-methylthiazole <=> 4-Methyl-5-(2-phosphooxyethyl)thiazole. Reaction R04448.
(2) New starting compound: 4-Amino-5-hydroxymethyl-2-methylpyrimidine <=> 4-Amino-2-methyl-5-(phosphooxymethyl)pyrimidine. ATP + 4-Amino-5-hydroxymethyl-2-methylpyrimidine <=> ADP + 4-Amino-2-methyl-5-(phosphooxymethyl)pyrimidine (R03471, EC 2.7.1.49). Catalysed by hydroxymethylpyrimidine/phosphomethylpyrimidine kinase: thiD.
(3) 4-Amino-2-methyl-5-(phosphooxymethyl)pyrimidine <=> 4-Amino-5-hydroxymethyl-2-methylpyrimidine diphosphate. Reaction R04509 (thiD), as in step 7 of reaction sequence 65.
(4) 4-Amino-5-hydroxymethyl-2-methylpyrimidine diphosphate + 4-Methyl-5-(2-phosphooxyethyl)thiazole <=> Thiamin monophosphate. 4-Amino-5-hydroxymethyl-2-methylpyrimidine diphosphate + 4-Methyl-5-(2-phosphooxyethyl)thiazole <=> Diphosphate + Thiamin monophosphate (R03223, EC 2.5.1.3). Catalysed by thiamine-phosphate pyrophosphorylase: ELE36_01980.

[Reaction sequence 77 (genes listed for only part of it)]
(1) 3-Phospho-D-glycerate <=> 3-Phosphonooxypyruvate. 3-Phospho-D-glycerate + NAD+ <=> 3-Phosphonooxypyruvate + NADH + H+ (R01513, EC 1.1.1.95). Catalysed by D-3-phosphoglycerate dehydrogenase / 2-oxoglutarate reductase: ELE36_08195.
(2) 3-Phosphonooxypyruvate <=> O-Phospho-L-serine. O-Phospho-L-serine + 2-Oxoglutarate <=> 3-Phosphonooxypyruvate + L-Glutamate (R04173, EC 2.6.1.52). Catalysed by phosphoserine aminotransferase: serC.
(3) O-Phospho-L-serine <=> L-Serine. Reaction R00582.

[Reaction sequence 78 (genes listed for only part of it)]
(1) Triacylglycerol <=> 1,2-Diacyl-sn-glycerol. Triacylglycerol + H2O <=> 1,2-Diacyl-sn-glycerol + Fatty acid (R02250, EC 3.1.1.3). Catalysed by triacylglycerol lipase: ELE36_06070, ELE36_07035.
(2) 1,2-Diacyl-sn-glycerol <=> 1-Acylglycerol. 1,2-Diacyl-sn-glycerol + H2O <=> 1-Acylglycerol + Fatty acid (R02687, EC 3.1.1.3). Catalysed by triacylglycerol lipase: ELE36_06070, ELE36_07035.
(3) 1-Acylglycerol <=> Glycerol. Reaction R01351.

[Reaction sequence 79 (genes listed for only part of it)]
(1) UDP-N-acetyl-alpha-D-glucosamine <=> UDP-N-acetyl-2-amino-2-deoxy-D-glucuronate. UDP-N-acetyl-alpha-D-glucosamine + 2 NAD+ + H2O <=> UDP-N-acetyl-2-amino-2-deoxy-D-glucuronate + 2 NADH + 2 H+ (R00421, EC 1.1.1.136). Catalysed by UDP-N-acetyl-D-glucosamine/UDP-N-acetyl-D-galactosamine dehydrogenase: ELE36_09995.
(2) UDP-N-acetyl-2-amino-2-deoxy-D-glucuronate <=> UDP-N-acetyl-D-galactosaminuronic acid. Reaction R08706.
(3) From the substrate of step 1: UDP-N-acetyl-alpha-D-glucosamine <=> UDP-N-acetyl-D-galactosamine. Reaction R00418.
(4) UDP-N-acetyl-D-galactosamine <=> UDP-N-acetyl-D-galactosaminuronic acid. UDP-N-acetyl-D-galactosamine + 2 NAD+ + H2O <=> UDP-N-acetyl-D-galactosaminuronic acid + 2 NADH + 2 H+ (R06894, EC 1.1.1.-). Catalysed by UDP-N-acetyl-D-glucosamine/UDP-N-acetyl-D-galactosamine dehydrogenase: ELE36_09995.

[Reaction sequence 80 (genes listed for only part of it)]
(1) S,S-Dimethyl-beta-propiothetin <=> 3-(Methylthio)propanoate. Reaction R10333.
(2) 3-(Methylthio)propanoate <=> 3-(Methylthio)propanoyl-CoA. ATP + 3-(Methylthio)propanoate + CoA <=> AMP + Diphosphate + 3-(Methylthio)propanoyl-CoA (R10820, EC 6.2.1.44). Catalysed by 3-(methylthio)propionyl---CoA ligase: ELE36_18980.
(3) 3-(Methylthio)propanoyl-CoA <=> 3-(Methylthio)acryloyl-CoA. 3-(Methylthio)propanoyl-CoA + Acceptor <=> 3-(Methylthio)acryloyl-CoA + Reduced acceptor (R11130, EC 1.3.99.41). Catalysed by 3-(methylsulfanyl)propanoyl-CoA dehydrogenase: ELE36_15385.
(4) 3-(Methylthio)acryloyl-CoA <=> Methanethiol + Acetaldehyde. Reaction R10936.

[Further reactions]
- 3-Oxopropanoate <=> 3-Hydroxypropanoate. 3-Hydroxypropanoate + NADP+ <=> 3-Oxopropanoate + NADPH + H+ (R09289, EC 1.1.1.-). Catalysed by 3-hydroxypropanoate dehydrogenase: ELE36_17815.
- 3-Hydroxypropionyl-CoA <=> Propenoyl-CoA. 3-Hydroxypropionyl-CoA <=> Propenoyl-CoA + H2O (R03045, EC 4.2.1.17). Catalysed by 3-hydroxyacyl-CoA dehydrogenase / enoyl-CoA hydratase / 3-hydroxybutyryl-CoA epimerase: ELE36_09280.
- 2-Hydroxymuconate semialdehyde <=> 2-Hydroxymuconate. 2-Hydroxymuconate semialdehyde + NAD+ + H2O <=> 2-Hydroxymuconate + NADH + H+ (R02762, EC 1.2.1.85). Catalysed by aminomuconate-semialdehyde/2-hydroxymuconate-6-semialdehyde dehydrogenase: ELE36_12500.
- 2-Hydroxy-2,4-pentadienoate <=> 4-Hydroxy-2-oxopentanoate. 2-Hydroxy-2,4-pentadienoate + H2O <=> 4-Hydroxy-2-oxopentanoate (R02601, EC 4.2.1.80). Catalysed by 2-keto-4-pentenoate hydratase: ELE36_02920.
- 2-Hydroxy-5-methyl-cis,cis-muconic semialdehyde <=> 2-Hydroxy-5-methyl-cis,cis-muconate. 2-Hydroxy-5-methyl-cis,cis-muconic semialdehyde + NAD+ + H2O <=> 2-Hydroxy-5-methyl-cis,cis-muconate + NADH + H+ (R05353, EC 1.2.1.85). Catalysed by aminomuconate-semialdehyde/2-hydroxymuconate-6-semialdehyde dehydrogenase: ELE36_12500.
- 3-Oxo-OPC8-CoA <=> OPC6-CoA. OPC6-CoA + Acetyl-CoA <=> CoA + 3-Oxo-OPC8-CoA (R07891, EC 2.3.1.16). Catalysed by acetyl-CoA acyltransferase: ELE36_09860.
- 3-Oxo-OPC6-CoA <=> OPC4-CoA. OPC4-CoA + Acetyl-CoA <=> CoA + 3-Oxo-OPC6-CoA (R07895, EC 2.3.1.16). Catalysed by acetyl-CoA acyltransferase: ELE36_09860.
- 3-Oxo-OPC4-CoA <=> (+)-7-Isojasmonic acid CoA. (+)-7-Isojasmonic acid CoA + Acetyl-CoA <=> CoA + 3-Oxo-OPC4-CoA (R07899, EC 2.3.1.16). Catalysed by acetyl-CoA acyltransferase: ELE36_09860.
- Acetoacetyl-CoA <=> (R)-3-Hydroxybutanoyl-CoA. (R)-3-Hydroxybutanoyl-CoA + NADP+ <=> Acetoacetyl-CoA + NADPH + H+ (R01977, EC 1.1.1.36). Catalysed by acetoacetyl-CoA reductase: phbB (ELE36_08050), ELE36_12485.
- 2-Oxoglutarate <=> L-Glutamate. L-Glutamate + NADP+ + H2O <=> 2-Oxoglutarate + Ammonia + NADPH + H+ (R00248, EC 1.4.1.13). Catalysed by glutamate synthase (NADPH) large chain: gltB (ELE36_00700); glutamate synthase (NADPH) small chain: ELE36_00705.
- D-Erythrose 4-phosphate + Glycerone phosphate <=> Sedoheptulose 1,7-bisphosphate. Sedoheptulose 1,7-bisphosphate <=> Glycerone phosphate + D-Erythrose 4-phosphate (R01829, EC 4.1.2.13). Catalysed by fructose-bisphosphate aldolase, class I: ELE36_17275.
- Geranylgeranyl diphosphate <=> Prephytoene diphosphate. 2 Geranylgeranyl diphosphate <=> Diphosphate + Prephytoene diphosphate (R02065, EC 2.5.1.32). Catalysed by 15-cis-phytoene synthase: ELE36_12435.
- Prephytoene diphosphate <=> 15-cis-Phytoene. Prephytoene diphosphate <=> Diphosphate + 15-cis-Phytoene (R04218, EC 2.5.1.32). Catalysed by 15-cis-phytoene synthase: ELE36_12435.
- 5-Aminopentanoate <=> 5-Oxopentanoate. 5-Aminopentanoate + 2-Oxoglutarate <=> 5-Oxopentanoate + L-Glutamate (R02274, EC 2.6.1.48). Catalysed by 4-aminobutyrate aminotransferase / (S)-3-amino-2-methylpropionate transaminase / 5-aminovalerate transaminase: ELE36_05640.
- Glutaryl-CoA <=> Crotonoyl-CoA. Glutaryl-CoA + Electron-transferring flavoprotein <=> Crotonoyl-CoA + Reduced electron-transferring flavoprotein + CO2 (R02488, EC 1.3.8.6). Catalysed by glutaryl-CoA dehydrogenase: ELE36_13620.
- 1,4-Dihydroxy-2-naphthoyl-CoA <=> 1,4-Dihydroxy-2-naphthoate. 1,4-Dihydroxy-2-naphthoyl-CoA + H2O <=> 1,4-Dihydroxy-2-naphthoate + CoA (R07262, EC 3.1.2.28). Catalysed by 1,4-dihydroxy-2-naphthoyl-CoA hydrolase: ELE36_01070.
- 2-Phosphoglycolate <=> Glycolate. 2-Phosphoglycolate + H2O <=> Glycolate + Orthophosphate (R01334, EC 3.1.3.18). Catalysed by phosphoglycolate phosphatase: ELE36_17290.
- Glycolate + Oxygen <=> Glyoxylate + Hydrogen peroxide (R00475, EC 1.1.3.15). Catalysed by glycolate dehydrogenase iron-sulfur subunit: ELE36_02485.
- Demethylmenaquinol <=> Menaquinol. Demethylmenaquinol + S-Adenosyl-L-methionine <=> Menaquinol + S-Adenosyl-L-homocysteine (R09736, EC 2.1.1.163). Catalysed by demethylmenaquinone methyltransferase / 2-methoxy-6-polyprenyl-1,4-benzoquinol methylase: ubiE.
- Cob(II)yrinate a,c diamide <=> Adenosyl cobyrinate a,c diamide. 2 ATP + 2 Cob(II)yrinate a,c diamide + [Reduced NADPH---hemoprotein reductase] <=> 2 Triphosphate + 2 Adenosyl cobyrinate a,c diamide + [Oxidized NADPH---hemoprotein reductase] (R12184, EC 2.5.1.17). Catalysed by cob(I)alamin adenosyltransferase: ELE36_05740.
- 5-Carboxy-2-pentenoyl-CoA <=> (3S)-3-Hydroxyadipyl-CoA. 5-Carboxy-2-pentenoyl-CoA + H2O <=> (3S)-3-Hydroxyadipyl-CoA (R06942, EC 4.2.1.17). Catalysed by 3-hydroxyacyl-CoA dehydrogenase / enoyl-CoA hydratase / 3-hydroxybutyryl-CoA epimerase: ELE36_09280.
- (3S)-3-Hydroxyadipyl-CoA <=> 3-Oxoadipyl-CoA. (3S)-3-Hydroxyadipyl-CoA + NAD+ <=> 3-Oxoadipyl-CoA + NADH + H+ (R06941, EC 1.1.1.35). Catalysed by 3-hydroxyacyl-CoA dehydrogenase / enoyl-CoA hydratase / 3-hydroxybutyryl-CoA epimerase: ELE36_09280.
- 3-Oxoadipyl-CoA <=> Succinyl-CoA. Succinyl-CoA + Acetyl-CoA <=> CoA + 3-Oxoadipyl-CoA (R00829, EC 2.3.1.16). Catalysed by acetyl-CoA acyltransferase: ELE36_09860.
- 3,4-Dihydroxy-L-phenylalanine <=> 4,5-seco-Dopa. 3,4-Dihydroxy-L-phenylalanine + Oxygen <=> 4,5-seco-Dopa (R08836, EC 1.13.11.-). Catalysed by 4,5-DOPA dioxygenase extradiol: ygiD (ELE36_11370).
- Coproporphyrin III <=> Fe-coproporphyrin III. Fe-coproporphyrin III + 2 H+ <=> Coproporphyrin III + Fe2+ (R11329, EC 4.99.1.9). Catalysed by protoporphyrin/coproporphyrin ferrochelatase: ELE36_00380.
- Oxaloacetate <=> L-Aspartate. L-Aspartate + 2-Oxoglutarate <=> Oxaloacetate + L-Glutamate (R00355, EC 2.6.1.1). Catalysed by aspartate aminotransferase: ELE36_14815.
- Pyruvate <=> L-Alanine. L-Alanine + 2-Oxoglutarate <=> Pyruvate + L-Glutamate (R00258, EC 2.6.1.2). Catalysed by alanine-synthesizing transaminase: ELE36_01745.
- Anthraniloyl-CoA <=> 2-Methylquinolin-4-ol. Anthraniloyl-CoA + 2 Malonyl-CoA <=> 2-Methylquinolin-4-ol + 3 CO2 + 3 CoA (R12049, EC 2.3.1.-). Catalysed by acyl carrier protein: ELE36_05615.
- Indoleglycerol phosphate <=> Indole. Indoleglycerol phosphate <=> Indole + D-Glyceraldehyde 3-phosphate (R02340, EC 4.2.1.20). Catalysed by tryptophan synthase alpha chain: ELE36_14010; tryptophan synthase beta chain: trpB.
- Acetate <=> Acetyl-CoA. ATP + Acetate + CoA <=> AMP + Diphosphate + Acetyl-CoA (R00235, EC 6.2.1.1). Catalysed by acetyl-CoA synthetase: acs (ELE36_00195).
- 5,10-Methylenetetrahydrofolate <=> 5-Methyltetrahydrofolate. 5-Methyltetrahydrofolate + NAD+ <=> 5,10-Methylenetetrahydrofolate + NADH + H+ (R07168, EC 1.5.1.54). Catalysed by methylenetetrahydrofolate reductase (NADH): metF (ELE36_16925).
- Thiamin monophosphate <=> Thiamine. Thiamin monophosphate + H2O <=> Thiamine + Orthophosphate (R02135, EC 3.1.3.100). Catalysed by ribosome biogenesis GTPase / thiamine phosphate phosphatase: rsgA (ELE36_01750).
- 5-Hydroxyisourate <=> 5-Hydroxy-2-oxo-4-ureido-2,5-dihydro-1H-imidazole-5-carboxylate. 5-Hydroxyisourate + H2O <=> 5-Hydroxy-2-oxo-4-ureido-2,5-dihydro-1H-imidazole-5-carboxylate (R06601, EC 3.5.2.17). Catalysed by 5-hydroxyisourate hydrolase: uraH (ELE36_08730).
- (S)-Allantoin <=> Allantoate. (S)-Allantoin + H2O <=> Allantoate (R02425, EC 3.5.2.5). Catalysed by allantoinase: puuE (ELE36_08710).
- L-Threonine <=> 2-Oxobutanoate. L-Threonine <=> 2-Oxobutanoate + Ammonia (R00996, EC 4.3.1.19). Catalysed by threonine dehydratase: ilvA (ELE36_06150), ELE36_19410.
- (Gal)1 (GlcNAc)2 (S)1 <=> (Gal)1 (GlcNAc)1 (S)1. G13074 + H2O <=> G01391 + N-Acetyl-D-glucosamine (R07809, EC 3.2.1.52). Catalysed by hexosaminidase: ELE36_04810.
- (Gal)1 (GlcNAc)2 (S)2 <=> (Gal)1 (GlcNAc)1 (S)1. G13073 + H2O <=> G01391 + N-Acetyl-D-glucosamine 6-sulfate (R07810, EC 3.2.1.52). Catalysed by hexosaminidase: ELE36_04810.
- L-Cystathionine <=> L-Cysteine. L-Cystathionine + H2O <=> L-Cysteine + Ammonia + 2-Oxobutanoate (R01001, EC 4.4.1.1). Catalysed by cystathionine gamma-lyase: ELE36_16645.
- L-Tryptophan <=> 7-Chloro-L-tryptophan. L-Tryptophan + FADH2 + Cl- + Oxygen + H+ <=> 7-Chloro-L-tryptophan + FAD + 2 H2O (R09570, EC 1.14.19.9). Catalysed by tryptophan 7-halogenase: ELE36_04695.
- 7,8-Dihydroneopterin 3'-triphosphate <=> 6-Pyruvoyltetrahydropterin. 7,8-Dihydroneopterin 3'-triphosphate <=> 6-Pyruvoyltetrahydropterin + Triphosphate (R04286, EC 4.2.3.12). Catalysed by 6-pyruvoyltetrahydropterin/6-carboxytetrahydropterin synthase: queD.
- Ammonia <=> L-Glutamine. ATP + L-Glutamate + Ammonia <=> ADP + Orthophosphate + L-Glutamine (R00253, EC 6.3.1.2). Catalysed by glutamine synthetase: glnA (ELE36_01110), glnA (ELE36_01130).
- (2R)-3-Sulfolactate <=> 3-Sulfopyruvate. (2R)-3-Sulfolactate + NAD+ <=> 3-Sulfopyruvate + NADH + H+ (R07136, EC 1.1.1.37). Catalysed by malate dehydrogenase: ELE36_14805.
- N-Acetylornithine <=> L-Ornithine. N-Acetylornithine + H2O <=> Acetate + L-Ornithine (R00669, EC 3.5.1.16). Catalysed by acetylornithine deacetylase: ELE36_07725.
- L-Arginine <=> L-Ornithine + Urea. L-Arginine + H2O <=> L-Ornithine + Urea (R00551, EC 3.5.3.1). Catalysed by arginase: rocF (ELE36_16755).
- Sedoheptulose 7-phosphate <=> D-glycero-beta-D-manno-Heptose 7-phosphate (R05645, EC 5.3.1.28). Catalysed by D-sedoheptulose 7-phosphate isomerase: ELE36_18055.
- 3-Oxopropanoate <=> Acetyl-CoA. 3-Oxopropanoate + CoA + NAD+ <=> Acetyl-CoA + CO2 + NADH + H+ (R00705, EC 1.2.1.18, 1.2.1.27). Catalysed by malonate-semialdehyde dehydrogenase (acetylating) / methylmalonate-semialdehyde dehydrogenase: ELE36_04670.
- 3-Oxopropanoate <=> Acetyl-CoA. 3-Oxopropanoate + CoA + NADP+ <=> Acetyl-CoA + CO2 + NADPH + H+ (R00706, EC 1.2.1.18). Catalysed by malonate-semialdehyde dehydrogenase (acetylating) / methylmalonate-semialdehyde dehydrogenase: ELE36_04670.
- L-Serine <=> Pyruvate. L-Serine <=> Pyruvate + Ammonia (R00220, EC 4.3.1.17, 4.3.1.19). Catalysed by L-serine dehydratase: ELE36_16270; threonine dehydratase: ilvA, ELE36_19410.
- 8-Amino-7-(carboxyamino)nonanoate <=> Dethiobiotin. 8-Amino-7-(carboxyamino)nonanoate + ATP <=> Dethiobiotin + ADP + Orthophosphate (R12934, EC 6.3.3.3). Catalysed by dethiobiotin synthetase: bioD.
- CDP-4-dehydro-6-deoxy-D-glucose <=> CDP-4-dehydro-3,6-dideoxy-D-glucose. CDP-4-dehydro-3,6-dideoxy-D-glucose + NAD+ + H2O <=> CDP-4-dehydro-6-deoxy-D-glucose + NADH + H+ (R03391, EC 1.17.1.1). Catalysed by CDP-4-dehydro-6-deoxyglucose reductase, E3: ELE36_01065.
- CDP-4-dehydro-6-deoxy-D-glucose <=> CDP-4-dehydro-3,6-dideoxy-D-glucose. CDP-4-dehydro-3,6-dideoxy-D-glucose + NADP+ + H2O <=> CDP-4-dehydro-6-deoxy-D-glucose + NADPH + H+ (R03392, EC 1.17.1.1). Catalysed by CDP-4-dehydro-6-deoxyglucose reductase, E3: ELE36_01065.
- L-Histidine <=> Hercynine. L-Histidine + 3 S-Adenosyl-L-methionine + H+ <=> Hercynine + 3 S-Adenosyl-L-homocysteine (R01169, EC 2.1.1.44). Catalysed by L-histidine Nalpha-methyltransferase: egtD (ELE36_06890).
- Decaprenol phosphate + UDP-N-acetyl-D-glucosamine <=> GlcNAc-pyrophosphoryldecaprenol. UDP-N-acetyl-D-glucosamine + Decaprenol phosphate <=> UMP + GlcNAc-pyrophosphoryldecaprenol (R12075, EC 2.7.8.35). Catalysed by UDP-GlcNAc:undecaprenyl-phosphate/decaprenyl-phosphate GlcNAc-1-phosphate transferase: ELE36_18905.
- GDP-mannose <=> GDP-4-dehydro-6-deoxy-D-mannose. GDP-mannose <=> GDP-4-dehydro-6-deoxy-D-mannose + H2O (R00888, EC 4.2.1.47). Catalysed by GDPmannose 4,6-dehydratase: gmd (ELE36_19185).
- 1D-myo-Inositol 3-phosphate <=> myo-Inositol. 1D-myo-Inositol 3-phosphate + H2O <=> myo-Inositol + Orthophosphate (R01187, EC 3.1.3.25). Catalysed by myo-inositol-1(or 4)-monophosphatase: ELE36_05985.
- L-Arginine <=> Agmatine. L-Arginine <=> Agmatine + CO2 (R00566, EC 4.1.1.19). Catalysed by arginine decarboxylase: speA (ELE36_01370).
- N-Acetylputrescine <=> N4-Acetylaminobutanal. N-Acetylputrescine + H2O + Oxygen <=> N4-Acetylaminobutanal + Ammonia + Hydrogen peroxide (R04025, EC 1.4.3.4). Catalysed by monoamine oxidase: ELE36_12930.
- (S)-Malate <=> Pyruvate + CO2. (S)-Malate + NADP+ <=> Pyruvate + CO2 + NADPH + H+ (R00216, EC 1.1.1.40). Catalysed by malate dehydrogenase (oxaloacetate-decarboxylating)(NADP+): ELE36_01765.
- UDP-alpha-D-galactose <=> UDP-glucose. UDP-glucose <=> UDP-alpha-D-galactose (R00291, EC 5.1.3.2). Catalysed by UDP-glucose 4-epimerase: ELE36_03870.
- 2-Oxo-2,3-dihydrofuran-5-acetate <=> 3-Oxoadipate. 2-Oxo-2,3-dihydrofuran-5-acetate + H2O <=> 3-Oxoadipate (R02991, EC 3.1.1.24). Catalysed by 3-oxoadipate enol-lactonase: ELE36_00900.
- sn-Glycerol 3-phosphate <=> 1-Acyl-sn-glycerol 3-phosphate. sn-Glycerol 3-phosphate + Acyl-CoA <=> 1-Acyl-sn-glycerol 3-phosphate + CoA (R00851, EC 2.3.1.15). Catalysed by glycerol-3-phosphate O-acyltransferase: plsB (ELE36_00410).
- 1,2-Diacyl-sn-glycerol <=> Triacylglycerol. Triacylglycerol + CoA <=> 1,2-Diacyl-sn-glycerol + Acyl-CoA (R02251, EC 2.3.1.20). Catalysed by wax synthase / diacylglycerol O-acyltransferase: ELE36_05485, ELE36_08515.
- (S)-1-Pyrroline-5-carboxylate <=> L-Proline. L-Proline + NAD+ <=> (S)-1-Pyrroline-5-carboxylate + NADH + H+ (R01248, EC 1.5.1.2). Catalysed by pyrroline-5-carboxylate reductase: ELE36_16055.
- Sedoheptulose 7-phosphate <=> D-glycero-alpha-D-manno-Heptose 7-phosphate (R09769, EC 5.3.1.28). Catalysed by D-sedoheptulose 7-phosphate isomerase: ELE36_18055.
- Chorismate <=> Prephenate (R01715, EC 5.4.99.5). Catalysed by chorismate mutase / prephenate dehydratase: pheA (ELE36_08200).
- Prephenate <=> Phenylpyruvate. Prephenate <=> Phenylpyruvate + H2O + CO2 (R01373, EC 4.2.1.51). Catalysed by chorismate mutase / prephenate dehydratase: pheA.

This pathway is Metabolic pathways - Pseudolysobacter antarcticus.
KEGG pathway xbc01100
